Lactobacillus_rhamnosus (ChildrenGutMicrobialGEMs): Streptomycin biosynthesis
Organism: Lacticaseibacillus rhamnosus
7 reactions.

reaction | equation | compartment | EC | gene rule | PMID
dTTP:alpha-D-glucose-1-phosphate thymidylyltransferase | TTP + Glucose-1-phosphate ⇌ PPi + dTDPglucose | cyrosol | 2.7.7.24 | - | -
dTDPglucose 4,6-hydro-lyase | dTDPglucose → H2O + dTDP-4-oxo-6-deoxy-D-glucose | cyrosol | 4.2.1.46 | - | -
dTDP-4-dehydro-6-deoxy-D-glucose 3,5-epimerase | dTDP-4-oxo-6-deoxy-D-glucose ⇌ dTDP-4-oxo-L-rhamnose | cyrosol | 5.1.3.13 | - | -
dTDP-6-deoxy-L-mannose:NADP+ 4-oxidoreductase | NADP + dTDP-rhamnose ⇌ H+ + NADPH + dTDP-4-oxo-L-rhamnose | cyrosol | 1.1.1.133 | - | -
1D-myo-Inositol 3-phosphate phosphahydrolase | H2O + Inositol 3-phosphate → H+ + Phosphate + L-Inositol | cyrosol | 3.1.3.25 | - | -
myo-Inositol:NAD+ 2-oxidoreductase | L-Inositol + NAD ⇌ H+ + 2-Inosose + NADH | cyrosol | 1.1.1.18 | - | -
ATP:D-glucose 6-phosphotransferase | ATP + D-Glucose ⇌ ADP + D-glucose-6-phosphate | cyrosol | 2.7.1.1 | - | -